Methane metabolism in Ruminococcus flavefaciens 17
Subsystem of Ruminococcus flavefaciens_17 (ewi-byte/CowmunityModel), a genome-scale metabolic model of Ruminococcus flavefaciens 17. It holds 6 reactions and 10 genes.
The model file names no subsystems; reactions are grouped by the subsystem or pathway that their identifiers have in BiGG, VMH, KEGG or MetaCyc, so a group may be only a fragment of its pathway.

1. Coenzyme B:coenzyme M:methanophenazine oxidoreductase, EC 1.8.98.1
   H+ + CoM-S-S-CoB + Dihydromethanophenazine → CoM + HTP + Methanophenazine  (cytosol_0)
   Genes: fig|1030842.4.peg.788 or fig|1030842.4.peg.786

2. D-arabino-hex-3-ulose-6-phosphate isomerase, EC 5.3.1.27
   D-arabino-6-Phospho-hex-3-ulose ⇌ D-fructose-6-phosphate  (cytosol_0)
   Genes: fig|1030842.4.peg.435

3. ATP:D-fructose-6-phosphate 1-phosphotransferase, EC 2.7.1.11
   ATP + D-fructose-6-phosphate ⇌ ADP + H+ + D-fructose-1,6-bisphosphate  (cytosol_0)
   Genes: fig|1030842.4.peg.720 or fig|1030842.4.peg.524 or fig|1030842.4.peg.105

4. D-Fructose-1,6-bisphosphate 1-phosphohydrolase, EC 3.1.3.11
   H2O + D-fructose-1,6-bisphosphate → Phosphate + D-fructose-6-phosphate  (cytosol_0)
   Genes: fig|1030842.4.peg.1169

5. D-fructose-1,6-bisphosphate D-glyceraldehyde-3-phosphate-lyase (glycerone-phosphate-forming), EC 4.1.2.13
   D-fructose-1,6-bisphosphate ⇌ Glycerone-phosphate + Glyceraldehyde3-phosphate  (cytosol_0)
   Genes: fig|1030842.4.peg.318

6. sulfopyruvate carboxy-lyase, EC 4.1.1.79
   H+ + 3-Sulfopyruvate ⇌ CO2 + Sulfoacetaldehyde  (cytosol_0)
   Genes: fig|1030842.4.peg.1457 or fig|1030842.4.peg.1458

Genes: fig|1030842.4.peg.720, fig|1030842.4.peg.524, fig|1030842.4.peg.105, fig|1030842.4.peg.1169, fig|1030842.4.peg.318, fig|1030842.4.peg.788, fig|1030842.4.peg.786, fig|1030842.4.peg.435, fig|1030842.4.peg.1457, fig|1030842.4.peg.1458